Aromatic Compounds Degradation, Phenylacetyl CoA Catabolom in Pseudomonas putida KT2440
Subsystem of iJNP4SB_ME_simplified (SBGlab/PET2PHA), a genome-scale metabolic model of Pseudomonas putida KT2440. It holds 5 reactions and 7 genes.
The model file names no subsystems; reactions are grouped by the subsystem or pathway that their identifiers have in BiGG, VMH, KEGG or MetaCyc, so a group may be only a fragment of its pathway.

- H + Phenylpyruvate => CO2 + Phenylacetaldehyde in the cytosol. Phenylpyruvate decarboxylase (EC 4.1.1.-, 4.1.1.43), no gene assigned.
- 2 Ferricytochrome_c [cytosol] + Reduced pyrroloquinoline quinone [periplasm] => 2 Ferrocytochrome_c [cytosol] + Pyrroloquinoline_quinone [periplasm]. cytochrome c reductase pqq dependent, encoded by PP_2675.
- Pyrroloquinoline_quinone + Glycol => Reduced pyrroloquinoline quinone + Glycolaldehyde in the periplasm. glycol dehydrogenase forward rxn ethanol acetaldehyde, encoded by PP_2674 or PP_2679.
- H2O + Pyrroloquinoline_quinone + Phenethylamine => Reduced pyrroloquinoline quinone + Ammonium + Phenylacetaldehyde in the periplasm. Phenethylamine pqq oxidoreductase deaminating, encoded by PP_3462 and PP_3461 and PP_3460 and PP_3459.
- Pyrroloquinoline_quinone + Phenylethylalcohol => Reduced pyrroloquinoline quinone + Phenylacetaldehyde in the periplasm. PhenylethylalcoholPQQ oxidoreductase, encoded by PP_2674 or PP_2679.

Genes: PP_2675, PP_2674, PP_2679, PP_3462, PP_3461, PP_3460, PP_3459